Vitamin B12 metabolism in Bifidobacterium longum longum JCM 1217
Subsystem of AGORA 1.03 Bifidobacterium longum longum JCM 1217, a genome-scale metabolic model of Bifidobacterium longum longum JCM 1217. It holds 10 reactions.

1. Cobinamide adenyltransferase, EC 2.5.1.17
   ATP + Cobinamide + H+ ⇌ Adenosyl cobinamide + triphosphate(5-)  (cytosol)

2. Adenosyl cobinamide kinase, EC 2.7.1.156
   Adenosyl cobinamide + ATP → Adenosyl cobinamide phosphate + ADP + H+  (cytosol)

3. Adenosyl cobinamide phosphate guanyltransferase, EC 2.7.7.62
   Adenosyl cobinamide phosphate + GTP + H+ → Adenosine-GDP-cobinamide + Diphosphate  (cytosol)

4. Adenosylcobalamin 5-phosphate synthase, EC 2.7.8.26
   Adenosine-GDP-cobinamide + N1-(alpha-D-ribosyl)-5,6-dimethylbenzimidazole → Adenosylcobalamin + GMP + H+  (cytosol)

5. Oxygen Independent coproporphyrinogen-III oxidase, EC 1.3.98.3, 1.3.99.22
   2 S-Adenosyl-L-methionine + Coproporphyrinogen III → 2 CO2 + 2 5-Deoxyadenosine + 2 L-methionine + Protoporphyrinogen IX  (cytosol)

6. protoporphyrinogen oxidase (anaerobic), EC 1.3.3.4
   3 Fumarate + Protoporphyrinogen IX → Protoporphyrin + 3 Succinate  (cytosol)

7. alpha-ribazole 5-phosphate phosphatase, EC 3.1.3.73
   N1-(5-Phospho-alpha-D-ribosyl)-5,6-dimethylbenzimidazole + H2O → phosphate + N1-(alpha-D-ribosyl)-5,6-dimethylbenzimidazole  (cytosol)

8. uroporphyrinogen methyltransferase, EC 2.1.1.107
   2 S-Adenosyl-L-methionine + Uroporphyrinogen III → 2 S-Adenosyl-L-homocysteine + dihydrosirohydrochlorin + H+  (cytosol)

9. sirohydrochlorin dehydrogenase (NAD), EC 1.3.1.76
   dihydrosirohydrochlorin + NAD+ → H+ + NADH + sirohydrochlorin  (cytosol)

10. sirohydrochlorin ferrochelatase, EC 4.99.1.4
   Fe2+ + sirohydrochlorin → 3 H+ + Siroheme  (cytosol)